SRR9222249.asm1 (Gibbons-Lab/2021_microbiome_course_data): Folate biosynthesis
Organism: an organism or community that the file does not name
6 reactions and 2 genes.
The model file names no subsystems; reactions are grouped by the subsystem or pathway that their identifiers have in BiGG, VMH, KEGG or MetaCyc, so a group may be only a fragment of its pathway.

1. DACL
   4-aminobenzoate-glutamate + H2O + H+ <=> 4-Aminobenzoate + D-Glutamate  (cytosol)

2. Dihydropteroate synthase
   2 Amino 4 hydroxy 6 hydroxymethyl 7 8 dihydropteridine + 4-Aminobenzoate => Dihydropteroate + H2O  (cytosol)
   Genes: k141_96_57

3. Dihydrofolate:NAD+ oxidoreductase, EC 1.5.1.3
   Folate + H+ + NADH => 7,8-Dihydrofolate + NAD+  (cytosol)
   Genes: k141_74_81

4. Dihydroneopterin aldolase
   Dihydroneopterin => 2 Amino 4 hydroxy 6 hydroxymethyl 7 8 dihydropteridine + Glycolaldehyde  (cytosol)

5. 5,6,7,8-Tetrahydrofolate:NAD+ oxidoreductase, EC 1.5.1.3
   Folate + 2 H+ + 2 NADH => 2 NAD+ + 5,6,7,8-Tetrahydrofolate  (cytosol)
   Genes: k141_74_81

6. 5,6,7,8-Tetrahydrofolate:NADP+ oxidoreductase, EC 1.5.1.3
   Folate + 2 H+ + 2 NADPH => 2 NADP+ + 5,6,7,8-Tetrahydrofolate  (cytosol)
   Genes: k141_74_81

Genes: k141_74_81, k141_96_57